Transport, Inner Membrane in an organism or community that the file does not name (part 1 of 3)
Subsystem of SRR9220400.asm1 (Gibbons-Lab/2021_microbiome_course_data), a genome-scale metabolic model of an organism or community that the file does not name. It holds 401 reactions and 327 genes.
The model file names no subsystems; reactions are grouped by the subsystem or pathway that their identifiers have in BiGG, VMH, KEGG or MetaCyc, so a group may be only a fragment of its pathway.

- 1,2-Diacyl-sn-glycerol (ditetradecanoyl, n-C14:0) [periplasm] -> 1,2-Diacyl-sn-glycerol (ditetradecanoyl, n-C14:0) [cytosol]. 1,2 diacylglycerol transport via flipping (periplasm to cytoplasm, n-C14:0), no gene assigned. MetaNetX MNXR94676.
- 1,2-Diacyl-sn-glycerol (dihexadecanoyl, n-C16:0) [periplasm] -> 1,2-Diacyl-sn-glycerol (dihexadecanoyl, n-C16:0) [cytosol]. 1,2 diacylglycerol transport via flipping (periplasm to cytoplasm, n-C16:0), no gene assigned. MetaNetX MNXR94678.
- 1,2-Diacyl-sn-glycerol (dioctadecanoyl, n-C18:0) [periplasm] -> 1,2-Diacyl-sn-glycerol (dioctadecanoyl, n-C18:0) [cytosol]. 1,2 diacylglycerol transport via flipping (periplasm to cytoplasm, n-C18:0), no gene assigned. MetaNetX MNXR94680.
- 1,2-Diacyl-sn-glycerol (dioctadec-11-enoyl, n-C18:1) [periplasm] -> 1,2-Diacyl-sn-glycerol (dioctadec-11-enoyl, n-C18:1) [cytosol]. 1,2 diacylglycerol transport via flipping (periplasm to cytoplasm, n-C18:1), no gene assigned. MetaNetX MNXR94681.
- (R)-Propane-1,2-diol [periplasm] <-> (R)-Propane-1,2-diol [cytosol]. (R)-Propane-1,2-diol facilitated transport (periplasm), encoded by k141_71_94. MetaNetX MNXR94683.
- (S)-Propane-1,2-diol [periplasm] <-> (S)-Propane-1,2-diol [cytosol]. (S)-Propane-1,2-diol facilitated transport (periplasm), encoded by k141_71_94. MetaNetX MNXR94684.
- 1,4-alpha-D-glucan [periplasm] + ATP [cytosol] + H2O [cytosol] -> 1,4-alpha-D-glucan [cytosol] + ADP [cytosol] + H+ [cytosol] + Phosphate [cytosol]. 1,4-alpha-D-glucan transport via ABC system (periplasm), encoded by k141_132_164 and k141_132_165 and k141_132_166 and k141_132_167. MetaNetX MNXR94693.
- 2,3-diaminopropionate [periplasm] + H+ [periplasm] -> 2,3-diaminopropionate [cytosol] + H+ [cytosol]. 2,3-diaminopropionate transport in via proton symport, no gene assigned. MetaNetX MNXR94727.
- 2,5-diketo-D-gluconate [periplasm] + H+ [periplasm] -> 2,5-diketo-D-gluconate [cytosol] + H+ [cytosol]. 2 5 diketo D gluconate transport via proton symport  reversible  periplasm, no gene assigned.
- 2-dodecanoyl-sn-glycerol 3-phosphate [periplasm] -> 2-dodecanoyl-sn-glycerol 3-phosphate [cytosol]. 2-Acyl-sn-glycero-3-phosphatidate (n-C12:0) transporter via facilitated diffusion (periplasm), encoded by k141_108_168. MetaNetX MNXR94743.
- 2-tetradec-7-enoyl-sn-glycerol 3-phosphate [periplasm] -> 2-tetradec-7-enoyl-sn-glycerol 3-phosphate [cytosol]. 2-Acyl-sn-glycero-3-phosphatidate (n-C14:1) transporter via facilitated diffusion (periplasm), encoded by k141_108_168. MetaNetX MNXR94745.
- 2-hexadec-9-enoyl-sn-glycerol 3-phosphate [periplasm] -> 2-hexadec-9-enoyl-sn-glycerol 3-phosphate [cytosol]. 2-Acyl-sn-glycero-3-phosphatidate (n-C16:1) transporter via facilitated diffusion (periplasm), encoded by k141_108_168. MetaNetX MNXR94747.
- 2-Acyl-sn-glycero-3-phosphoethanolamine (n-C12:0) [periplasm] -> 2-Acyl-sn-glycero-3-phosphoethanolamine (n-C12:0) [cytosol]. 2-Acyl-sn-glycero-3-phosphoethanolamine (n-C12:0) transporter via facilitated diffusion (periplasm), encoded by k141_108_168. MetaNetX MNXR94750.
- 2-Acyl-sn-glycero-3-phosphoethanolamine (n-C14:0) [periplasm] -> 2-Acyl-sn-glycero-3-phosphoethanolamine (n-C14:0) [cytosol]. 2-Acyl-sn-glycero-3-phosphoethanolamine (n-C14:0) transporter via facilitated diffusion (periplasm), encoded by k141_108_168. MetaNetX MNXR94751.
- 2-Acyl-sn-glycero-3-phosphoethanolamine (n-C14:1) [periplasm] -> 2-Acyl-sn-glycero-3-phosphoethanolamine (n-C14:1) [cytosol]. 2-Acyl-sn-glycero-3-phosphoethanolamine (n-C14:1) transporter via facilitated diffusion (periplasm), encoded by k141_108_168. MetaNetX MNXR94752.
- 2-Acyl-sn-glycero-3-phosphoethanolamine (n-C16:0) [periplasm] -> 2-Acyl-sn-glycero-3-phosphoethanolamine (n-C16:0) [cytosol]. 2-Acyl-sn-glycero-3-phosphoethanolamine (n-C16:0) transporter via facilitated diffusion (periplasm), encoded by k141_108_168. MetaNetX MNXR94753.
- 2-Acyl-sn-glycero-3-phosphoethanolamine (n-C16:1) [periplasm] -> 2-Acyl-sn-glycero-3-phosphoethanolamine (n-C16:1) [cytosol]. 2-Acyl-sn-glycero-3-phosphoethanolamine (n-C16:1) transporter via facilitated diffusion (periplasm), encoded by k141_108_168. MetaNetX MNXR94754.
- 2-Acyl-sn-glycero-3-phosphoethanolamine (n-C18:0) [periplasm] -> 2-Acyl-sn-glycero-3-phosphoethanolamine (n-C18:0) [cytosol]. 2-Acyl-sn-glycero-3-phosphoethanolamine (n-C18:0) transporter via facilitated diffusion (periplasm), encoded by k141_108_168. MetaNetX MNXR94755.
- 2-Acyl-sn-glycero-3-phosphoethanolamine (n-C18:1) [periplasm] -> 2-Acyl-sn-glycero-3-phosphoethanolamine (n-C18:1) [cytosol]. 2-Acyl-sn-glycero-3-phosphoethanolamine (n-C18:1) transporter via facilitated diffusion (periplasm), encoded by k141_108_168. MetaNetX MNXR94756.
- 2-Acyl-sn-glycero-3-phosphoglycerol (n-C12:0) [periplasm] -> 2-Acyl-sn-glycero-3-phosphoglycerol (n-C12:0) [cytosol]. 2-Acyl-sn-glycero-3-phosphoglycerol (n-C12:0) transporter via facilitated diffusion (periplasm), encoded by k141_108_168. MetaNetX MNXR94764.
- 2-Acyl-sn-glycero-3-phosphoglycerol (n-C14:0) [periplasm] -> 2-Acyl-sn-glycero-3-phosphoglycerol (n-C14:0) [cytosol]. 2-Acyl-sn-glycero-3-phosphoglycerol (n-C14:0) transporter via facilitated diffusion (periplasm), encoded by k141_108_168. MetaNetX MNXR94765.
- 2-Acyl-sn-glycero-3-phosphoglycerol (n-C14:1) [periplasm] -> 2-Acyl-sn-glycero-3-phosphoglycerol (n-C14:1) [cytosol]. 2-Acyl-sn-glycero-3-phosphoglycerol (n-C14:1) transporter via facilitated diffusion (periplasm), encoded by k141_108_168. MetaNetX MNXR94766.
- 2-Acyl-sn-glycero-3-phosphoglycerol (n-C16:0) [periplasm] -> 2-Acyl-sn-glycero-3-phosphoglycerol (n-C16:0) [cytosol]. 2-Acyl-sn-glycero-3-phosphoglycerol (n-C16:0) transporter via facilitated diffusion (periplasm), encoded by k141_108_168. MetaNetX MNXR94767.
- 2-Acyl-sn-glycero-3-phosphoglycerol (n-C16:1) [periplasm] -> 2-Acyl-sn-glycero-3-phosphoglycerol (n-C16:1) [cytosol]. 2-Acyl-sn-glycero-3-phosphoglycerol (n-C16:1) transporter via facilitated diffusion (periplasm), encoded by k141_108_168. MetaNetX MNXR94768.
- 2-Acyl-sn-glycero-3-phosphoglycerol (n-C18:0) [periplasm] -> 2-Acyl-sn-glycero-3-phosphoglycerol (n-C18:0) [cytosol]. 2-Acyl-sn-glycero-3-phosphoglycerol (n-C18:0) transporter via facilitated diffusion (periplasm), encoded by k141_108_168. MetaNetX MNXR94769.
- 2-Acyl-sn-glycero-3-phosphoglycerol (n-C18:1) [periplasm] -> 2-Acyl-sn-glycero-3-phosphoglycerol (n-C18:1) [cytosol]. 2-Acyl-sn-glycero-3-phosphoglycerol (n-C18:1) transporter via facilitated diffusion (periplasm), encoded by k141_108_168. MetaNetX MNXR94770.
- 2-Dehydro-D-gluconate [periplasm] + H+ [periplasm] -> 2-Dehydro-D-gluconate [cytosol] + H+ [cytosol]. 2 ketogluconate transporter, encoded by k141_39_27. MetaNetX MNXR94790.
- D-Glycerate 2-phosphate [periplasm] + Phosphate [cytosol] -> D-Glycerate 2-phosphate [cytosol] + Phosphate [periplasm]. D Glycerate 2 phosphate phosphate antiporter periplasm, encoded by k141_103_174. MetaNetX MNXR94825.
- 3-Methylbutanoic acid [periplasm] + H+ [periplasm] -> 3-Methylbutanoic acid [cytosol] + H+ [cytosol]. H+/Isovalerate symport (periplasm), encoded by k141_132_132. MetaNetX MNXR94916.
- 3-Methylbutanoic acid [periplasm] + Sodium [periplasm] -> 3-Methylbutanoic acid [cytosol] + Sodium [cytosol]. Na+/Isovalerate symport (periplasm), encoded by k141_132_132. MetaNetX MNXR94917.
- 3-Oxoadipate [periplasm] + H+ [periplasm] -> 3-Oxoadipate [cytosol] + H+ [cytosol]. 3OXOADPt LPAREN pp RPAREN, encoded by k141_15_1. MetaNetX MNXR94969.
- 3-Phospho-D-glycerate [periplasm] + Phosphate [cytosol] -> 3-Phospho-D-glycerate [cytosol] + Phosphate [periplasm]. 3 Phospho D glycerate phosphate antiporter periplasm, encoded by k141_103_174. MetaNetX MNXR94972.
- 4-aminobenzoyl-glutamate [periplasm] + H+ [periplasm] -> 4-aminobenzoyl-glutamate [cytosol] + H+ [cytosol]. P-aminobenzoyl glutamate:H+ symporter, encoded by k141_26_73.
- 4-Hydroxyphenylacetate [periplasm] + H+ [periplasm] -> 4-Hydroxyphenylacetate [cytosol] + H+ [cytosol]. 4 hydroxyphenylacetate transport in via proton symport periplasm, encoded by k141_139_108. MetaNetX MNXR95020.
- 4 Hydroxyphenylacetic acid C8H8O3 [periplasm] + H+ [periplasm] -> 4 Hydroxyphenylacetic acid C8H8O3 [cytosol] + H+ [cytosol]. 4 hydroxyphenylacetate transport in via proton symport periplasm, encoded by k141_139_108. MetaNetX MNXR137948.
- 4-Hydroxy-L-threonine [periplasm] + H+ [periplasm] -> 4-Hydroxy-L-threonine [cytosol] + H+ [cytosol]. 4-hydroxy-L-threonine transport, encoded by k141_177_103. MetaNetX MNXR95026.
- 5-Dehydro-D-gluconate [periplasm] + H+ [periplasm] -> 5-Dehydro-D-gluconate [cytosol] + H+ [cytosol]. 5-Dehydro-D-gluconate transport via proton symport, reversible (periplasm), encoded by k141_27_9. Rhea 28819, 28820; MetaNetX MNXR95066.
- 5-Methylthio-D-ribose [periplasm] + H+ [periplasm] -> 5-Methylthio-D-ribose [cytosol] + H+ [cytosol]. 5-Methylthio-D-ribose transport via proton symport (periplasm), no gene assigned. MetaNetX MNXR95090.
- Acetoacetate [periplasm] + H+ [periplasm] -> Acetoacetate [cytosol] + H+ [cytosol]. Acetoacetate transport via proton symport  (periplasm), encoded by k141_103_155. MetaNetX MNXR95207.
- Acetaldehyde [periplasm] <-> Acetaldehyde [cytosol]. Acetaldehyde reversible transport (periplasm), spontaneous (no gene). MetaNetX MNXR95212.
- N-Acetylneuraminate [periplasm] + H+ [periplasm] -> N-Acetylneuraminate [cytosol] + H+ [cytosol]. N-acetylneuraminate proton symport (periplasm), encoded by k141_177_201. Rhea 28987, 28988; MetaNetX MNXR95291.
- Cis-Aconitate [periplasm] + Sodium [periplasm] -> Cis-Aconitate [cytosol] + Sodium [cytosol]. Citrate transport via sodium symport  periplasm, no gene assigned.
- O-Acetyl-L-serine [cytosol] -> O-Acetyl-L-serine [periplasm]. O-Acetyl-L-serine export via facilitated transport, encoded by k141_15_10 or k141_95_14. Rhea 29659, 29660; MetaNetX MNXR95416.
- Acetate [periplasm] + H+ [periplasm] -> Acetate [cytosol] + H+ [cytosol]. Acetate reversible transport via proton symport (periplasm), encoded by k141_132_132 or k141_139_177. MetaNetX MNXR95429.
- Acetate [periplasm] + Sodium [periplasm] -> Acetate [cytosol] + Sodium [cytosol]. Na+/Acetate symport (periplasm), encoded by k141_132_132. MetaNetX MNXR95430.
- Acetate [periplasm] + 2 H+ [periplasm] -> Acetate [cytosol] + 2 H+ [cytosol]. Acetate transport in via proton symport, encoded by k141_17_8.
- Adenine [periplasm] + H+ [periplasm] -> Adenine [cytosol] + H+ [cytosol]. Adenine transport via proton symport (reversible) (periplasm), encoded by k141_106_17 or k141_39_49 or k141_75_3. Rhea 28719, 28720; MetaNetX MNXR95446.
- Adenosine [periplasm] + H+ [periplasm] -> Adenosine [cytosol] + H+ [cytosol]. Adenosine transport in via proton symport (periplasm), encoded by k141_108_14 or k141_115_97. Rhea 29987, 29988; MetaNetX MNXR95461.
- 2-Aminoethylphosphonate [periplasm] + ATP [cytosol] + H2O [cytosol] -> 2-Aminoethylphosphonate [cytosol] + ADP [cytosol] + H+ [cytosol] + Phosphate [cytosol]. AEP transport via ABC system periplasm, encoded by k141_115_78 or (k141_139_232 and k141_152_58) or (k141_132_100 and k141_132_98 and k141_132_99). Rhea 32775, 32776; MetaNetX MNXR95498.
- Aminoimidazole-riboside [periplasm] <-> Aminoimidazole-riboside [cytosol]. Aminoimidazole riboside facilitated transport periplasm, no gene assigned. MetaNetX MNXR95648.
- 2-Oxoglutarate [periplasm] + H+ [periplasm] -> 2-Oxoglutarate [cytosol] + H+ [cytosol]. 2-oxoglutarate reversible transport via symport (periplasm), encoded by k141_15_1. Rhea 29011, 29012; MetaNetX MNXR95661.
- D-Alanyl-D-alanine [periplasm] + ATP [cytosol] + H2O [cytosol] -> ADP [cytosol] + D-Alanyl-D-alanine [cytosol] + H+ [cytosol] + Phosphate [cytosol]. D-alanyl-D-alanine (DalaDala) transport via ABC system (periplasm), encoded by (k141_22_10 and k141_22_11 and k141_22_7 and k141_22_9) or (k141_17_24 and k141_17_25 and k141_17_26 and k141_17_27 and k141_17_28) or (k141_22_10 and k141_22_11 and k141_22_7 and k141_22_8 and k141_22_9). MetaNetX MNXR95677.
- Allantoin [periplasm] + H+ [periplasm] -> Allantoin [cytosol] + H+ [cytosol]. Allantoin transport in via proton symport (periplasm), encoded by k141_166_2. MetaNetX MNXR95770.
- D-Allose [periplasm] + ATP [cytosol] + H2O [cytosol] -> ADP [cytosol] + D-Allose [cytosol] + H+ [cytosol] + Phosphate [cytosol]. D-allose transport via ABC system (periplasm), encoded by k141_103_82 and k141_39_85 and k141_39_86. MetaNetX MNXR95775.
- Ampicillin [periplasm] -> Ampicillin [cytosol]. Ampicilin transport  periplasm, no gene assigned.
- L-Asparagine [periplasm] + H+ [periplasm] -> L-Asparagine [cytosol] + H+ [cytosol]. L-asparagine reversible transport via proton symport (periplasm), encoded by k141_26_143. MetaNetX MNXR96066.
- Arsenite [cytosol] + ATP [cytosol] + H2O [cytosol] -> ADP [cytosol] + Arsenite [periplasm] + H+ [cytosol] + Phosphate [cytosol]. Arsenite efflux via ATP hydrolysis (periplasm) (EC 3.6.3.16), encoded by k141_41_27. Rhea 11348, 11349; MetaNetX MNXR96072.
- Arsenate [periplasm] + H+ [periplasm] -> Arsenate [cytosol] + H+ [cytosol]. Arsenate reversible transport via symport (periplasm), encoded by k141_105_18 or k141_41_39. MetaNetX MNXR96074.
- L-Aspartate [periplasm] + ATP [cytosol] + H2O [cytosol] -> ADP [cytosol] + L-Aspartate [cytosol] + H+ [cytosol] + Phosphate [cytosol]. L-aspartate transport via ABC system (periplasm) (EC 3.6.3.21), encoded by (k141_177_245 and k141_177_246 and k141_177_247 and k141_177_248) or (k141_51_135 and k141_51_136 and k141_51_137 and k141_51_138). Rhea 29039, 29040; MetaNetX MNXR96103.
- L-Aspartate [periplasm] <-> L-Aspartate [cytosol]. L-aspartate uptake via facillitated diffusion, encoded by k141_83_29.
- L-Aspartate [periplasm] + Succinate [cytosol] <-> L-Aspartate [cytosol] + Succinate [periplasm]. Succinate:aspartate antiporter (periplasm), encoded by k141_132_65 or k141_132_80 or k141_82_40. Rhea 29343, 29344; MetaNetX MNXR104611.
- Succinate [periplasm] <-> Succinate [cytosol]. Succinate transport via diffusion in (periplasm), encoded by k141_83_29.
- Citrate [periplasm] + Succinate [cytosol] -> Citrate [cytosol] + Succinate [periplasm]. Citrate transport via succinate antiport (periplasm), encoded by k141_82_31. Rhea 28835, 28836; MetaNetX MNXR96752.
- 2 H+ [periplasm] + Succinate [periplasm] -> 2 H+ [cytosol] + Succinate [cytosol]. Succinate transport via proton symport (2 H) (periplasm), encoded by k141_139_177 or k141_17_8. Rhea 29303, 29304; MetaNetX MNXR104620.
- Fumarate [periplasm] + Succinate [cytosol] <-> Fumarate [cytosol] + Succinate [periplasm]. Succinate:fumarate antiporter (periplasm), encoded by k141_132_65 or k141_132_80 or k141_82_40. Rhea 29323, 29324; MetaNetX MNXR104633.
- Fumarate [periplasm] <-> Fumarate [cytosol]. Fumarate transport via diffusion in (periplasm), encoded by k141_83_29.
- 3 H+ [periplasm] + Succinate [periplasm] -> 3 H+ [cytosol] + Succinate [cytosol]. Succintate transport via proton symport (3 H) (periplasm), encoded by k141_132_65 or k141_132_80. MetaNetX MNXR104621.
- L-Malate [periplasm] + Succinate [cytosol] <-> L-Malate [cytosol] + Succinate [periplasm]. Succinate:malate antiporter (periplasm), encoded by k141_132_65 or k141_132_80 or k141_82_40. Rhea 29327, 29328; MetaNetX MNXR97456.
- Succinate [cytosol] + D-tartrate [periplasm] <-> Succinate [periplasm] + D-tartrate [cytosol]. Succinate:D-tartrate antiporter (periplasm), encoded by k141_132_80. Rhea 34763, 34764; MetaNetX MNXR104642.
- Succinate [cytosol] + L-tartrate [periplasm] <-> Succinate [periplasm] + L-tartrate [cytosol]. Tartrate/succinate antiporter (periplasm), encoded by k141_177_53. Rhea 29259, 29260; MetaNetX MNXR104723.
- L-Aspartate [periplasm] + 2 H+ [periplasm] -> L-Aspartate [cytosol] + 2 H+ [cytosol]. Aspartate transport via proton symport (2 H) (periplasm), encoded by k141_17_8. Rhea 29287, 29288; MetaNetX MNXR96104.
- L-Aspartate [periplasm] + 3 H+ [periplasm] -> L-Aspartate [cytosol] + 3 H+ [cytosol]. L-asparate transport via proton symport (3 H) (periplasm), encoded by k141_132_65 or k141_132_80. MetaNetX MNXR96105.
- L-Aspartate [periplasm] + H+ [periplasm] -> L-Aspartate [cytosol] + H+ [cytosol]. L-aspartate transport in via proton symport (periplasm), encoded by k141_132_122. MetaNetX MNXR96106.
- Beta-Alanine [periplasm] + H+ [periplasm] -> Beta-Alanine [cytosol] + H+ [cytosol]. Beta-alanine transport in via proton symport (periplasm), encoded by k141_108_338 or k141_144_51 or k141_27_62. Rhea 29459, 29460; MetaNetX MNXR96212.
- ATP [cytosol] + Butanesulfonate [periplasm] + H2O [cytosol] -> ADP [cytosol] + Butanesulfonate [cytosol] + H+ [cytosol] + Phosphate [cytosol]. Butanesulfonate transport via ABC system (periplasm), encoded by k141_124_124 or k141_154_125 or (k141_124_124 and k141_124_127) or (k141_154_124 and k141_154_125) or (k141_124_124 and k141_124_126 and k141_124_127) or (k141_154_124 and k141_154_125 and k141_154_126). MetaNetX MNXR96350.
- Butyrate (n-C4:0) [periplasm] + H+ [periplasm] -> Butyrate (n-C4:0) [cytosol] + H+ [cytosol]. Butyrate transport via proton symport, reversible (periplasm), encoded by k141_103_155 or k141_132_132. MetaNetX MNXR96353.
- Butyrate (n-C4:0) [periplasm] + Sodium [periplasm] -> Butyrate (n-C4:0) [cytosol] + Sodium [cytosol]. Butyrate transport via sodium symport (periplasm), encoded by k141_132_132. MetaNetX MNXR96354.
- Benzoate [periplasm] + H+ [periplasm] -> Benzoate [cytosol] + H+ [cytosol]. Benzoate transport in via proton symport (periplasm), encoded by k141_154_134. MetaNetX MNXR96371.
- Benzoate [periplasm] + 2 H+ [periplasm] -> Benzoate [cytosol] + 2 H+ [cytosol]. Benzoate transport in via proton symport  2H, encoded by k141_17_8.
- ATP [cytosol] + Calcium [periplasm] + H2O [cytosol] -> ADP [cytosol] + Calcium [cytosol] + H+ [cytosol] + Phosphate [cytosol]. Calcium transport via ABC system (periplasm) (EC 3.6.3.8), encoded by k141_27_31. Rhea 18105, 18106; MetaNetX MNXR96434.
- ATP [cytosol] + Cys Gly [periplasm] + H2O [cytosol] -> ADP [cytosol] + Cys Gly [cytosol] + H+ [cytosol] + Phosphate [cytosol]. L-Cysteinylglycine (Cys-Gly) transport via ABC system (periplasm), encoded by k141_17_24 and k141_17_25 and k141_17_26 and k141_17_27 and k141_17_28. MetaNetX MNXR96656.
- Citrate [periplasm] + H+ [periplasm] -> Citrate [cytosol] + H+ [cytosol]. Citrate proton symport periplasm, encoded by k141_130_374 or k141_15_1. Rhea 32123, 32124; MetaNetX MNXR96746.
- Chloramphenicol [periplasm] -> Chloramphenicol [cytosol]. Chloramphenicol transport via diffusion  periplasm to cytosol, no gene assigned.
- CO2 [periplasm] <-> CO2 [cytosol]. CO2 transporter via diffusion (periplasm), spontaneous (no gene). MetaNetX MNXR96810.
- ATP [cytosol] + Coprogen [periplasm] + H2O [cytosol] -> ADP [cytosol] + Coprogen [cytosol] + H+ [cytosol] + Phosphate [cytosol]. Coprogen transport via ABC system (periplasm), encoded by k141_139_314 and k141_139_315 and k141_139_316. MetaNetX MNXR96873.
- Creatine cytosol [periplasm] + H+ [periplasm] -> Creatine cytosol [cytosol] + H+ [cytosol]. Creatine transport via proton symport  reversible  periplasm, encoded by k141_132_93.
- ATP [cytosol] + L-Carnitine [periplasm] + H2O [cytosol] -> ADP [cytosol] + L-Carnitine [cytosol] + H+ [cytosol] + Phosphate [cytosol]. L-carnitine transport via ABC system (periplasm), encoded by (k141_103_62 and k141_103_63) or (k141_108_320 and k141_108_321) or (k141_108_319 and k141_108_320 and k141_108_321). Rhea 38719, 38720; MetaNetX MNXR96905.
- L-Carnitine [periplasm] + H+ [periplasm] -> L-Carnitine [cytosol] + H+ [cytosol]. L-carnitine outward transport (H+ antiport), encoded by k141_132_93. MetaNetX MNXR96907.
- L-Carnitine [periplasm] + Gamma-butyrobetaine [cytosol] -> L-Carnitine [cytosol] + Gamma-butyrobetaine [periplasm]. Carnitine/butyrobetaine antiporter (periplasm), encoded by k141_139_207. Rhea 29427, 29428; MetaNetX MNXR96908.
- Cytosine [periplasm] + H+ [periplasm] -> Cytosine [cytosol] + H+ [cytosol]. Cytosine transport in via proton symport (periplasm), encoded by k141_154_151. Rhea 29935, 29936; MetaNetX MNXR96929.
- ATP [cytosol] + Crotonobetaine [periplasm] + H2O [cytosol] -> ADP [cytosol] + Crotonobetaine [cytosol] + H+ [cytosol] + Phosphate [cytosol]. Crotonobetaine transport via ABC system (periplasm), encoded by k141_108_319 and k141_108_320 and k141_108_321. MetaNetX MNXR96938.
- Crotonobetaine [periplasm] + H+ [periplasm] <-> Crotonobetaine [cytosol] + H+ [cytosol]. Cronobetaine outward transport (H+ antiport), encoded by k141_132_93. MetaNetX MNXR96939.
- ATP [cytosol] + Copper [periplasm] + H2O [cytosol] -> ADP [cytosol] + Copper [cytosol] + H+ [cytosol] + Phosphate [cytosol]. Copper transport via ABC system (periplasm) (EC 3.6.3.4), encoded by k141_154_11 or (k141_130_249 and k141_130_250). Rhea 10376, 10377; MetaNetX MNXR96952.
- Hydrogen cyanide [periplasm] + H+ [periplasm] -> Hydrogen cyanide [cytosol] + H+ [cytosol]. Cyanate transport via proton symport  periplasm, encoded by k141_130_178 or k141_154_146.
- Cyanate [periplasm] + H+ [periplasm] -> Cyanate [cytosol] + H+ [cytosol]. Cyanate transport via proton symport (periplasm), encoded by k141_154_146. Rhea 29231, 29232; MetaNetX MNXR96962.
- ATP [cytosol] + D-Cysteine [periplasm] + H2O [cytosol] -> ADP [cytosol] + D-Cysteine [cytosol] + H+ [cytosol] + Phosphate [cytosol]. D-cysteine uptake via ABC system (periplasm), no gene assigned. MetaNetX MNXR96996.
- Cytidine [periplasm] + H+ [periplasm] -> Cytidine [cytosol] + H+ [cytosol]. Cytidine transport in via proton symport (periplasm), encoded by k141_108_14 or k141_115_97. Rhea 29983, 29984; MetaNetX MNXR97044.
- Carbon monoxide [periplasm] <-> Carbon monoxide [cytosol]. Co transport via diffusion (periplasm to cytosol), spontaneous (no gene). MetaNetX MNXR96863.
- Deoxyadenosine [periplasm] + H+ [periplasm] -> Deoxyadenosine [cytosol] + H+ [cytosol]. Deoxyadenosine transport in via proton symport (periplasm), encoded by k141_108_14 or k141_115_97. Rhea 29979, 29980; MetaNetX MNXR97080.
- D-Alanine [periplasm] + ATP [cytosol] + H2O [cytosol] -> ADP [cytosol] + D-Alanine [cytosol] + H+ [cytosol] + Phosphate [cytosol]. D-alanine transport via ABC peptide transporter, encoded by k141_41_100 and k141_41_94 and k141_41_97 and k141_41_98 and k141_41_99.
- D-Alanine [periplasm] + H+ [periplasm] -> D-Alanine [cytosol] + H+ [cytosol]. D-alanine transport in via proton symport (periplasm), encoded by k141_144_51 or k141_27_62. Rhea 28903, 28904; MetaNetX MNXR97135.
- Meso-2,6-Diaminoheptanedioate [periplasm] + ATP [cytosol] + H2O [cytosol] -> Meso-2,6-Diaminoheptanedioate [cytosol] + ADP [cytosol] + H+ [cytosol] + Phosphate [cytosol]. M-diaminopimelic acid ABC transport (periplasm), encoded by k141_130_304. MetaNetX MNXR97146.
- Deoxycytidine [periplasm] + H+ [periplasm] -> Deoxycytidine [cytosol] + H+ [cytosol]. Deoxycytidine transport in via proton symport (periplasm), encoded by k141_108_14 or k141_115_97. Rhea 29975, 29976; MetaNetX MNXR97209.
- 2-Dehydro-3-deoxy-D-gluconate [periplasm] + H+ [periplasm] -> 2-Dehydro-3-deoxy-D-gluconate [cytosol] + H+ [cytosol]. 2-dehydro-3-deoxy-D-gluconate transport via proton symport, reversible (periplasm), encoded by k141_71_38. Rhea 29943, 29944; MetaNetX MNXR138207.
- Deoxyguanosine [periplasm] + H+ [periplasm] -> Deoxyguanosine [cytosol] + H+ [cytosol]. Deoxyguanosine transport in via proton symport (periplasm), encoded by k141_108_14. MetaNetX MNXR97325.
- Dihydroxyacetone [periplasm] <-> Dihydroxyacetone [cytosol]. Dihydroxyacetone transport via facilitated diffusion (periplasm), no gene assigned. MetaNetX MNXR97367.
- Deoxyinosine [periplasm] + H+ [periplasm] -> Deoxyinosine [cytosol] + H+ [cytosol]. Deoxyinosine transport in via proton symport (periplasm), encoded by k141_108_14. Rhea 29971, 29972; MetaNetX MNXR97465.
- Deoxyribose [periplasm] + H+ [periplasm] -> Deoxyribose [cytosol] + H+ [cytosol]. Deoxy D ribose transport via proton symport periplasm, encoded by k141_108_200. MetaNetX MNXR97784.
- H+ [periplasm] + D-Serine [periplasm] -> H+ [cytosol] + D-Serine [cytosol]. D-serine transport in via proton symport (periplasm), encoded by k141_144_51 or k141_27_62. MetaNetX MNXR97798.
- Deoxyuridine [periplasm] + H+ [periplasm] -> Deoxyuridine [cytosol] + H+ [cytosol]. Deoxyuridine transport in via proton symport (periplasm), encoded by k141_108_14 or k141_115_97. Rhea 29967, 29968; MetaNetX MNXR97820.
- D-Xylonate [periplasm] <-> D-Xylonate [cytosol]. D-xylonate reversible tranposrt (periplasm), no gene assigned.
- 1-deoxy-D-xylulose [periplasm] + H+ [periplasm] -> 1-deoxy-D-xylulose [cytosol] + H+ [cytosol]. 1-deoxy-d-xyluose transport, no gene assigned. MetaNetX MNXR97834.
- H+ [periplasm] + D-Lactate [periplasm] -> H+ [cytosol] + D-Lactate [cytosol]. D-lactate transport via proton symport (periplasm), encoded by k141_105_37 or k141_129_58. MetaNetX MNXR97838.
- Ethanolamine [periplasm] + H+ [periplasm] -> Ethanolamine [cytosol] + H+ [cytosol]. Ethanolamine transport in via proton symport, encoded by k141_115_57. MetaNetX MNXR97975.
- ATP [cytosol] + Ethanesulfonate [periplasm] + H2O [cytosol] -> ADP [cytosol] + Ethanesulfonate [cytosol] + H+ [cytosol] + Phosphate [cytosol]. Ethanesulfonate transport via ABC system (periplasm), encoded by k141_124_124 or k141_154_125 or (k141_124_124 and k141_124_127) or (k141_154_124 and k141_154_125) or (k141_124_124 and k141_124_126 and k141_124_127) or (k141_154_124 and k141_154_125 and k141_154_126). MetaNetX MNXR97977.
- Ethanol [periplasm] <-> Ethanol [cytosol]. Ethanol reversible transport via diffusion (periplasm), spontaneous (no gene). Rhea 35267, 35268; MetaNetX MNXR97980.
- D-Fructose 6-phosphate [periplasm] + 2 Phosphate [cytosol] -> D-Fructose 6-phosphate [cytosol] + 2 Phosphate [periplasm]. Fructose-6-phosphate transport via phosphate antiport (periplasm), encoded by k141_39_1. MetaNetX MNXR99079.
- ATP [cytosol] + Butyrate (n-C4:0) [periplasm] + CoA [cytosol] + H+ [periplasm] -> AMP [cytosol] + Butanoyl-CoA [cytosol] + H+ [cytosol] + Diphosphate [cytosol]. Fatty-acid--CoA ligase (butanoate transport via vectoral Co-A coupling), encoded by k141_139_204. MetaNetX MNXR99201.
- 3-Methylbutanoic acid [periplasm] + ATP [cytosol] + CoA [cytosol] + H+ [periplasm] -> AMP [cytosol] + H+ [cytosol] + Isovaleryl-CoA [cytosol] + Diphosphate [cytosol]. Fatty-acid--CoA ligase (isovalerate transport via vectoral Co-A coupling), encoded by k141_139_204. MetaNetX MNXR99202.
- ATP [cytosol] + CoA [cytosol] + H+ [periplasm] + Pentanoate [periplasm] -> AMP [cytosol] + H+ [cytosol] + Diphosphate [cytosol] + Pentanoyl-CoA [cytosol]. Fatty-acid--CoA ligase (pentanoate / valerate transport via vectoral Co-A coupling), encoded by k141_130_193 or k141_130_91 or k141_139_204. MetaNetX MNXR99203.
- FAD [cytosol] -> FAD [periplasm]. FAD transporter, periplasm, encoded by k141_130_377.
- Formaldehyde [periplasm] <-> Formaldehyde [cytosol]. Formaldehyde transport via diffusion (periplasm), spontaneous (no gene). MetaNetX MNXR99238.
- Iron (Fe3+) [periplasm] + GTP [cytosol] + H2O [cytosol] -> Iron (Fe3+) [cytosol] + GDP [cytosol] + H+ [cytosol] + Phosphate [cytosol]. Iron (III) transport via ABC system (GTP) (periplasm), encoded by k141_41_148. MetaNetX MNXR99513.
- ATP [cytosol] + Enterochelin [cytosol] + H2O [cytosol] -> ADP [cytosol] + Enterochelin [periplasm] + H+ [cytosol] + Phosphate [cytosol]. Enterochelin transport2 via ABC system periplasm, encoded by k141_154_45 or k141_23_19. MetaNetX MNXR99542.
- Enterochelin [cytosol] + H+ [periplasm] -> Enterochelin [periplasm] + H+ [cytosol]. Enterochelin transport (secretion), encoded by k141_82_10. Rhea 29435, 29436; MetaNetX MNXR99550.
- FMN C17H19N4O9P [cytosol] -> FMN C17H19N4O9P [periplasm]. FMN transporter, periplasm, encoded by k141_130_377.
- Formamide [cytosol] <-> Formamide [periplasm]. Formamide transport, no gene assigned. MetaNetX MNXR99611.
- D-Fructuronate [periplasm] + H+ [periplasm] -> D-Fructuronate [cytosol] + H+ [cytosol]. D-fructuronate transport via proton symport, reversible (periplasm), encoded by k141_139_71. Rhea 28871, 28872; MetaNetX MNXR99658.
- L-Fucose [periplasm] + H+ [periplasm] -> L-Fucose [cytosol] + H+ [cytosol]. L-fucose transport via proton symport (periplasm), encoded by k141_108_200. MetaNetX MNXR99703.
- Fumarate [periplasm] + 2 H+ [periplasm] -> Fumarate [cytosol] + 2 H+ [cytosol]. Fumarate transport via proton symport (2 H) (periplasm), encoded by k141_17_8. Rhea 29331, 29332; MetaNetX MNXR99711.
- Fumarate [periplasm] + 3 H+ [periplasm] -> Fumarate [cytosol] + 3 H+ [cytosol]. Fumarate transport via proton symport (3 H) (periplasm), encoded by k141_132_65 or k141_132_80 or k141_82_40. MetaNetX MNXR99712.
- ATP [cytosol] + Sn-Glycero-3-phosphocholine [periplasm] + H2O [cytosol] -> ADP [cytosol] + Sn-Glycero-3-phosphocholine [cytosol] + H+ [cytosol] + Phosphate [cytosol]. Sn-glycerol-3-phosphocholine transport via ABC system (periplasm), encoded by k141_41_101 and k141_41_102 and k141_41_103 and k141_41_104. MetaNetX MNXR99873.
- ATP [cytosol] + Sn-Glycero-3-phosphoethanolamine [periplasm] + H2O [cytosol] -> ADP [cytosol] + Sn-Glycero-3-phosphoethanolamine [cytosol] + H+ [cytosol] + Phosphate [cytosol]. Sn-glycerol-3-phosphoethanolamine transport via ABC system (periplasm), encoded by k141_41_101 and k141_41_102 and k141_41_103 and k141_41_104. MetaNetX MNXR99883.
- ATP [cytosol] + Glycerophosphoglycerol [periplasm] + H2O [cytosol] -> ADP [cytosol] + Glycerophosphoglycerol [cytosol] + H+ [cytosol] + Phosphate [cytosol]. Sn-glycerol-3-phosphoglycerol transport via ABC system (periplasm), encoded by k141_41_101 and k141_41_102 and k141_41_103 and k141_41_104. MetaNetX MNXR99885.
- ATP [cytosol] + Sn-Glycero-3-phospho-1-inositol [periplasm] + H2O [cytosol] -> ADP [cytosol] + Sn-Glycero-3-phospho-1-inositol [cytosol] + H+ [cytosol] + Phosphate [cytosol]. Sn-glycerol-3-phosphoethanolamine transport via ABC system (periplasm), encoded by k141_41_101 and k141_41_102 and k141_41_103 and k141_41_104. MetaNetX MNXR99887.
- ATP [cytosol] + Glycerophosphoserine [periplasm] + H2O [cytosol] -> ADP [cytosol] + Glycerophosphoserine [cytosol] + H+ [cytosol] + Phosphate [cytosol]. Sn-glycerol-3-phosphoserine transport via ABC system (periplasm), encoded by k141_41_101 and k141_41_102 and k141_41_103 and k141_41_104. MetaNetX MNXR99892.
- D-Glucose 6-phosphate [periplasm] + 2 Phosphate [cytosol] -> D-Glucose 6-phosphate [cytosol] + 2 Phosphate [periplasm]. Glucose-6-phosphate transport via phosphate antiport (periplasm), encoded by k141_39_1. MetaNetX MNXR99913.
- L-Galactonate [periplasm] + H+ [periplasm] -> L-Galactonate [cytosol] + H+ [cytosol]. L-galactonate transport via proton symport (periplasm), encoded by k141_139_118. Rhea 28823, 28824; MetaNetX MNXR99958.
- D-Galactonate [periplasm] + H+ [periplasm] -> D-Galactonate [cytosol] + H+ [cytosol]. D-galactonate transport via proton symport (periplasm), encoded by k141_39_27. Rhea 29835, 29836; MetaNetX MNXR99960.
- D-Galactarate [periplasm] + H+ [periplasm] -> D-Galactarate [cytosol] + H+ [cytosol]. D-galactarte transport via proton symport, reversible (periplasm), encoded by k141_103_181 or k141_108_212 or k141_177_112 or k141_39_27. MetaNetX MNXR99962.
- D-Galacturonate [periplasm] + H+ [periplasm] -> D-Galacturonate [cytosol] + H+ [cytosol]. D-galacturonate transport via proton symport, reversible (periplasm), encoded by k141_177_82 or (k141_108_23 and k141_108_25). MetaNetX MNXR100020.
- ATP [cytosol] + D-Galactose [periplasm] + H2O [cytosol] -> ADP [cytosol] + D-Galactose [cytosol] + H+ [cytosol] + Phosphate [cytosol]. D-galactose transport via ABC system (periplasm) (EC 3.6.3.17), encoded by (k141_103_81 and k141_103_82 and k141_103_83) or (k141_27_42 and k141_27_43 and k141_27_45) or (k141_27_42 and k141_27_43 and k141_27_44 and k141_27_45). MetaNetX MNXR100023.
- D-Galactose [periplasm] + H+ [periplasm] -> D-Galactose [cytosol] + H+ [cytosol]. D-galactose transport in via proton symport (periplasm), encoded by k141_108_38. Rhea 29019, 29020; MetaNetX MNXR100026.
- D-Glucosamine 6-phosphate [periplasm] + 2 Phosphate [cytosol] -> D-Glucosamine 6-phosphate [cytosol] + 2 Phosphate [periplasm]. D-Glucosamine 6-phosphate transport via phosphate antiport (periplasm), encoded by k141_39_1. MetaNetX MNXR100032.
- D-Gluconate [periplasm] + H+ [periplasm] -> D-Gluconate [cytosol] + H+ [cytosol]. D-gluconate transport via proton symport, reversible (periplasm), encoded by k141_139_71 or k141_27_9 or k141_41_116 or k141_41_141. Rhea 28831, 28832; MetaNetX MNXR100209.
- D-Glucarate [periplasm] + H+ [periplasm] -> D-Glucarate [cytosol] + H+ [cytosol]. D-glucarate transport via proton symport, reversible (periplasm), encoded by k141_103_181 or k141_108_212 or k141_177_112 or k141_39_27. MetaNetX MNXR100221.